One subsystem of 370_genome (pavan-kumar-s/community_modelling), a genome-scale metabolic model of an organism or community that the file does not name: 8 reactions and 6 genes.

1. (S)-malate hydro-lyase (fumarate-forming), EC 4.2.1.2
   L-Malate ⇌ H2O + Fumarate  (cytosol)
   Genes: NODE_3_112175_113539

2. fumarate reductase, EC 1.3.5.1
   Fumarate + Menaquinol 8 → Succinate + Menaquinone 8  (cytosol)
   Genes: NODE_1_434096_432366 or NODE_1_1136921_1135296

3. Succinate:CoA ligase (ADP-forming), EC 6.2.1.5
   ATP + CoA + Succinate ⇌ ADP + Phosphate + Succinyl-CoA  (cytosol)
   Genes: NODE_1_833693_832800 and NODE_1_834892_833756

4. succinate dehydrogenase (menaquinol 7:0 proton), EC 1.3.5.1
   Fumarate [cytosol] + mql7 [extracellular space] ⇌ Succinate [cytosol] + Menaquinone 7 [extracellular space]
   Genes: NODE_1_434096_432366 or NODE_1_1136921_1135296

5. fumarate reductase, EC 1.3.5.1
   Fumarate + 2-Demethylmenaquinol 8 → Succinate + 2-Demethylmenaquinone 8  (cytosol)
   Genes: NODE_1_434096_432366 or NODE_1_1136921_1135296

6. fumarate reductase, EC 1.3.5.4
   Fumarate + Menaquinol6 → Succinate + Menaquinone6  (cytosol)
   Genes: NODE_1_434117_432432

7. succinate dehydrogenase (methylmenaquinol 7: 0proton), EC 1.3.5.1
   Fumarate [cytosol] + methymenaquinol 7 [extracellular space] → Succinate [cytosol] + methylmenaquinone 7 [extracellular space]
   Genes: NODE_1_434096_432366 or NODE_1_1136921_1135296

8. Itaconate:CoA ligase (ADP-forming), EC 6.2.1.5
   H+ + ATP + CoA + Itaconate ⇌ ADP + Phosphate + Itaconyl-CoA  (cytosol)
   Genes: NODE_1_833693_832800 and NODE_1_834892_833756

Subsystem: incomplete reductive TCA cycle